SRR9205656.asm1 (Gibbons-Lab/2021_microbiome_course_data): Transport, Outer Membrane
Organism: an organism or community that the file does not name
40 reactions and 7 genes.
The model file names no subsystems; reactions are grouped by the subsystem or pathway that their identifiers have in BiGG, VMH, KEGG or MetaCyc, so a group may be only a fragment of its pathway.

- 1,4-alpha-D-glucan [extracellular space] -> 1,4-alpha-D-glucan [periplasm]. 1,4-alpha-D-glucan transport via diffusion (extracellular to periplasm) irreversible (EC 2.4.1.161), no gene assigned. MetaNetX MNXR94694.
- 2,5-diketo-D-gluconate [extracellular space] <-> 2,5-diketo-D-gluconate [periplasm]. 2 5 diketo D gluconate transport via diffusion  extracellular to periplasm, no gene assigned.
- 2-Dehydro-D-gluconate [extracellular space] <-> 2-Dehydro-D-gluconate [periplasm]. Ketogluconate transport via diffusion  extracellular to periplasm, no gene assigned. MetaNetX MNXR94791.
- 4 Oxopentanoate [extracellular space] <-> 4 Oxopentanoate [periplasm]. 4 Oxopentanoate transport via diffusion, no gene assigned.
- Ampicillin [extracellular space] <-> Ampicillin [periplasm]. Ampicilin transport  extracellular, no gene assigned.
- L-Carnosine [extracellular space] <-> L-Carnosine [periplasm]. L Carnosine transport via diffusion  extracellular to periplasm, no gene assigned.
- Chloramphenicol [periplasm] + H+ [periplasm] -> Chloramphenicol [extracellular space] + H+ [cytosol]. Chloramphenicol transport via TolC system, encoded by k141_31_8 or (k141_107_76 and k141_28_23) or (k141_107_76 and k141_28_23 and k141_28_24). MetaNetX MNXR96809.
- Carbon monoxide [extracellular space] <-> Carbon monoxide [periplasm]. Co transport via diffusion (extracellular to periplasm), spontaneous (no gene). MetaNetX MNXR96863.
- Doxorubicin [periplasm] + H+ [periplasm] -> Doxorubicin [extracellular space] + H+ [cytosol]. Doxorubicin transport via TolC system, encoded by k141_107_76 and k141_28_23. MetaNetX MNXR97761.
- Fe(III)dicitrate [extracellular space] + H+ [periplasm] -> Fe(III)dicitrate [periplasm] + H+ [cytosol]. Ferric-dicitrate transport via ton system (extracellular), encoded by k141_14_11. MetaNetX MNXR99509.
- Fe-enterobactin [extracellular space] + H+ [periplasm] -> Fe-enterobactin [periplasm] + H+ [cytosol]. Fe-enterobactin transport via ton system (extracellular), encoded by k141_14_18. MetaNetX MNXR99549.
- Fusidic acid [periplasm] + H+ [periplasm] -> Fusidic acid [extracellular space] + H+ [cytosol]. Fusidic acid transport via TolC system, encoded by k141_107_76 and k141_28_23. MetaNetX MNXR99718.
- Bicarbonate [extracellular space] <-> Bicarbonate [periplasm]. Bicarbonate transport via diffusion (extracellular to periplasm), no gene assigned. Rhea 28695, 28696; MetaNetX MNXR100484.
- Heptanoate [extracellular space] -> Heptanoate [periplasm]. Heptanoate transport via diffusion  extracellular to periplasm, no gene assigned.
- Maltose [extracellular space] -> Maltose [periplasm]. MaltoseMaltotriose transport via diffusion (extracellular to periplasm) irreversible, no gene assigned. Rhea 33171, 33172; MetaNetX MNXR101364.
- M-Xylene [extracellular space] <-> M-Xylene [periplasm]. M xylene  outer membrane porin transport, no gene assigned. MetaNetX MNXR101794.
- Nitrogen [extracellular space] <-> Nitrogen [periplasm]. Nitrogen exchange, diffusion (extra-organism to periplasm), no gene assigned. MetaNetX MNXR101799.
- 10 Phenyldecanoic acid [extracellular space] -> 10 Phenyldecanoic acid [periplasm]. 1  Phenyldecanoic acid transport via diffusion  extracellular to periplasm, no gene assigned.
- 7 Phenylheptanoic acid [extracellular space] -> 7 Phenylheptanoic acid [periplasm]. 7 Phenylheptanoic acid transport via diffusion  extracellular to periplasm, no gene assigned.
- 6 Phenylhexanoic acid [extracellular space] -> 6 Phenylhexanoic acid [periplasm]. 6 Phenylhexanoic transport via diffusion  extracellular to periplasm, no gene assigned.
- 9 Phenylnonanoic acid [extracellular space] -> 9 Phenylnonanoic acid [periplasm]. 9 Phenylnonanoic acid transport via diffusion  extracellular to periplasm, no gene assigned.
- 8 Phenyloctanoic acid [extracellular space] -> 8 Phenyloctanoic acid [periplasm]. 8 Phenyloctanoic acid transport via diffusion  extracellular to periplasm, no gene assigned.
- 5 phenylvaleric acid [extracellular space] -> 5 phenylvaleric acid [periplasm]. 5 Phenylvaleric acid transport via diffusion  extracellular to periplasm, no gene assigned.
- Pentanoate [extracellular space] <-> Pentanoate [periplasm]. Pentanoate transport via diffusion (extracellular to periplasm), no gene assigned. MetaNetX MNXR103320.
- P-methyltoluene [extracellular space] <-> P-methyltoluene [periplasm]. P xylene  outer membrane porin transport, no gene assigned. MetaNetX MNXR103388.
- 3 Hydroxy 10 phenyldecanoic acid [periplasm] <-> 3 Hydroxy 10 phenyldecanoic acid [extracellular space]. R 3 Hydroxyphenyl acid transport diffusion C100  extracellularperiplasm, no gene assigned.
- 3 Hydroxy 5 phenylpentanoic acic [periplasm] <-> 3 Hydroxy 5 phenylpentanoic acic [extracellular space]. R 3 Hydroxyphenyl acid transport diffusion C50  extracellularperiplasm, no gene assigned.
- 3 Hydroxy 6 phenylhexanoic acid [periplasm] <-> 3 Hydroxy 6 phenylhexanoic acid [extracellular space]. R 3 Hydroxyphenyl acid transport diffusion C60  extracellularperiplasm, no gene assigned.
- 3 Hydroxy 7 phenylheptanoic acid [periplasm] <-> 3 Hydroxy 7 phenylheptanoic acid [extracellular space]. R 3 Hydroxyphenyl acid transport diffusion C70  extracellularperiplasm, no gene assigned.
- 3 Hydroxy 8 phenyloctanoic acid [periplasm] <-> 3 Hydroxy 8 phenyloctanoic acid [extracellular space]. R 3 Hydroxyphenyl acid transport diffusion C80  extracellularperiplasm, no gene assigned.
- 3 Hydroxy 9 phenylnonanoic acid [periplasm] <-> 3 Hydroxy 9 phenylnonanoic acid [extracellular space]. R 3 Hydroxyphenyl acid transport diffusion C90  extracellularperiplasm, no gene assigned.
- H+ [periplasm] + Salmochelin-S4-Fe-III [extracellular space] -> H+ [cytosol] + Salmochelin-S4-Fe-III [periplasm]. Salmochelin S4 Fe III transport via ton system extracellular, encoded by k141_14_11. MetaNetX MNXR104258.
- H+ [periplasm] + Siroheme [extracellular space] -> H+ [cytosol] + Siroheme [periplasm]. Siroheme ton dependend transport system  extracellular to periplasm, encoded by k141_29_268.
- 2 4 6 Trinitrotoluene [extracellular space] -> 2 4 6 Trinitrotoluene [periplasm]. Trinitrotoluene transport via diffusion  extracellular to periplasm  irreversible, no gene assigned.
- Toluene [extracellular space] <-> Toluene [periplasm]. Toluene  outer membrane porin transport, no gene assigned. MetaNetX MNXR104917.
- H+ [periplasm] + Tetracycline [periplasm] -> H+ [cytosol] + Tetracycline [extracellular space]. Tetracycline transport via TolC system, encoded by k141_31_8 or (k141_107_76 and k141_28_23) or (k141_107_76 and k141_28_23 and k141_28_24). MetaNetX MNXR104977.
- Novobiocin [extracellular space] <-> Novobiocin [periplasm]. Novobiocin transport via diffusion (extracellular to periplasm), spontaneous (no gene). Rhea 35175, 35176; MetaNetX MNXR102008.
- H+ [periplasm] + Novobiocin [periplasm] -> H+ [cytosol] + Novobiocin [extracellular space]. Novobiocin transport via TolC system, encoded by k141_107_76 and k141_28_23. MetaNetX MNXR102009.
- Protoheme [periplasm] -> Protoheme [extracellular space]. Protoheme transport irreversible out via diffusion (periplasm to extracellular), no gene assigned. MetaNetX MNXR102625.
- H+ [periplasm] + Protoheme [extracellular space] -> H+ [cytosol] + Protoheme [periplasm]. Heme ton dependend transport system  extracellular to periplasm, encoded by k141_29_268.

Genes: k141_31_8, k141_107_76, k141_28_23, k141_28_24, k141_14_11, k141_14_18, k141_29_268